AraGEM3 (AsaLap/PlantGEMs): Androgen and estrogen metabolism
Organism: Arabidopsis thaliana
5 reactions and 12 genes.

1. omega-3 fatty acid desaturase, chloroplast (FAD7) (FADD) (R03087_c), EC 1.14.14.1
   19-Oxotestosterone -> Estradiol-17beta + Formate  (cytosol)

2. short-chain dehydrogenase/reductase (SDR) family protein (R04757_c), EC 1.1.1.146
   11beta-Hydroxyandrost-4-ene-3,17-dione + NAD+ -> Adrenosterone + NADH + H+_c  (cytosol)
   Genes: HSD2

3. omega-3 fatty acid desaturase, chloroplast (FAD7) (FADD) (R02351_c), EC 1.14.14.1
   19-Oxoandrost-4-ene-3,17-dione + H+_c + Oxygen_c + NADPH -> Estrone + Formate + NADP+ + H2O_c  (cytosol)

4. omega-3 fatty acid desaturase, chloroplast (FAD7) (FADD) (R03408_c), EC 1.14.99.-
   3beta-Hydroxyandrost-5-en-17-one + H+_c + Oxygen_c + NADPH -> 16alpha-Hydroxydehydroepiandrosterone + NADP+ + H2O_c  (cytosol)
   Genes: PDS3

5. protein arginine N-methyltransferase family protein (R04764_c), EC 2.1.1.-
   2-Hydroxyestradiol-17beta + S-Adenosyl-L-methionine -> 2-Methoxyestradiol-17beta + S-Adenosyl-L-homocysteine  (cytosol)
   Genes: AT1G50000 or PRMT1A or DIM1A or AT3G13180 or PRMT6 or AT3G27180 or PRMT7 or PRMT11 or AT5G57300 or DIM1B